GCF_000203855.3_ASM20385v3_genomic (zimmmermann-kogadeeva-group/GEMsembler): ATP biosynthesis
Organism: an organism or community that the file does not name
3 reactions and 42 genes.

- H2O + ATP -> Phosphate + H+ + ADP in the cytosol. ATP phosphohydrolase (protein-secreting) (EC 7.6.2.2, 3.6.3.44), encoded by (NC_004567.2_2138630_2137137 or NC_004567.2_1967600_1966341) and NC_004567.2_2136117_2134726 and NC_004567.2_2137077_2136145 and NC_004567.2_707220_710027 and (NC_004567.2_3253970_3252870 or NC_004567.2_157079_158173 or NC_004567.2_686502_687260 or NC_004567.2_1218930_1219829 or NC_004567.2_685756_686493) and (NC_004567.2_1026509_1028152 or NC_004567.2_3269351_3271048 or NC_004567.2_3267799_3269331 or NC_004567.2_2159076_2157292 or NC_004567.2_2702723_2700963) and NC_004567.2_314290_315066 and (NC_004567.2_376442_378445 or NC_004567.2_1150248_1152122 or NC_004567.2_415370_416065 or NC_004567.2_2160887_2159166 or NC_004567.2_2540622_2541503 or NC_004567.2_1461425_1462546 or NC_004567.2_2704446_2702731 or NC_004567.2_663149_661638 or NC_004567.2_2573051_2571327 or NC_004567.2_2640946_2639405 or NC_004567.2_2228905_2227253 or NC_004567.2_152585_153862 or NC_004567.2_1692213_1690738 or NC_004567.2_656115_655372 or NC_004567.2_744895_745617 or NC_004567.2_811866_812600 or NC_004567.2_1345131_1345865 or NC_004567.2_684788_685657 or NC_004567.2_2254209_2252677 or NC_004567.2_2861735_2862466 or NC_004567.2_1589215_1588265 or NC_004567.2_2090003_2089380 or NC_004567.2_130876_129323 or NC_004567.2_336051_336761 or NC_004567.2_2574859_2573081 or NC_004567.2_2588419_2586842). KEGG R00086; MetaNetX MNXR96131.
- Phosphate [cytosol] + ADP [cytosol] + 4 H+ [extracellular space] -> H2O [cytosol] + 3 H+ [cytosol] + ATP [cytosol]. F(1)-ATPase (EC 7.1.2.2, 3.6.3.14), encoded by (NC_004567.2_2138630_2137137 or NC_004567.2_1967600_1966341) and NC_004567.2_2136117_2134726 and NC_004567.2_2137077_2136145 and (NC_004567.2_2254209_2252677 or NC_004567.2_663149_661638). MetaNetX MNXR96136.
- H2O [cytosol] + 2 H+ [cytosol] + ATP [cytosol] -> Phosphate [cytosol] + ADP [cytosol] + 3 H+ [extracellular space]. ATP synthase (three protons for one ATP) (EC 7.1.2.2, 3.6.3.14), encoded by (NC_004567.2_2138630_2137137 or NC_004567.2_1967600_1966341) and NC_004567.2_2136117_2134726 and NC_004567.2_2137077_2136145 and (NC_004567.2_2254209_2252677 or NC_004567.2_663149_661638).